One subsystem of AGORA2 Staphylococcus aureus HI168, a genome-scale metabolic model of Staphylococcus aureus HI168, version 2.01: 7 reactions and 9 genes.

1. Formate Dehydrogenase, EC 1.2.1.2
   Formate + NAD+ => CO2 + NADH  (cytosol)
   Genes: SW7_RS05005 or SW7_RS07850 or SW7_RS04865
   Rhea 15988; KEGG R00519; MetaNetX MNXR99475

2. Glycoaldehyde:CO2 ligase, EC 4.1.1.40
   CO2 + glycolaldehyde => H+ + 3-hydroxypyruvate  (cytosol)
   MetaNetX MNXR3013

3. glu-L[c]:ferredoxin oxidoreductase (transaminating), EC 1.4.7.1
   Oxidized ferredoxin + 2 L-glutamate <=> 2-Oxoglutarate + Reduced ferredoxin + L-glutamine  (cytosol)
   Genes: 1157001.3.298_5.peg
   MetaNetX MNXR35431

4. Glyoxylate Oxidase
   glyoxylate + H2O + NAD+ => 2 H+ + NADH + oxalate(2-)  (cytosol)
   Genes: SW7_RS16845 or SW7_RS17760
   MetaNetX MNXR100304

5. Glycolate dehydrogenase (NAD), EC 1.1.1.26
   glyoxylate + H+ + NADH => glycolate + NAD+  (cytosol)
   Genes: (SW7_RS11165 or SW7_RS04980) and (SW7_RS04980 or SW7_RS11165)
   MetaNetX MNXR2759

6. Glycolate Dehydrogenase (NADP), EC 1.1.1.79
   glyoxylate + H+ + NADPH => glycolate + NADP+  (cytosol)
   Genes: (SW7_RS04980 or SW7_RS11165) and (SW7_RS11165 or SW7_RS04980)
   Rhea 10995; KEGG R00465; MetaNetX MNXR100332

7. Phosphoglycolate Phosphatase, EC 3.1.3.18
   2-phosphonatoglycolate(3-) + H2O => glycolate + phosphate  (cytosol)
   Genes: SW7_RS05060
   MetaNetX MNXR4193

Subsystem: Glyoxylate and dicarboxylate metabolism